AGORA2 Streptococcus agalactiae SA20 06: Heme synthesis
Organism: Streptococcus agalactiae SA20 06
7 reactions and 1 gene.

1. Ferrochelatase, Cytosol
   Fe2+ + Protoporphyrin → 2 H+ + Protoheme  (cytosol)
   MetaNetX MNXR70157

2. glutamate-1-semialdehyde aminotransferase, EC 5.4.3.8
   L-Glutamate 1-semialdehyde ⇌ 5-Amino-4-oxopentanoate  (cytosol)
   MetaNetX MNXR2422

3. Porphobilinogen Synthase, EC 4.2.1.24
   2 5-Amino-4-oxopentanoate → 2 H2O + H+ + Porphobilinogen  (cytosol)
   Rhea 24067; KEGG R00036; MetaNetX MNXR103095

4. Hydroxymethylbilane Synthase, EC 2.5.1.61, 4.3.1.8
   H2O + 4 Porphobilinogen → Hydroxymethylbilane + 4 Ammonium  (cytosol)
   Rhea 13188; KEGG R00084; MetaNetX MNXR100658

5. Uroporphyrinogen-Iii Synthase, EC 4.2.1.75
   Hydroxymethylbilane → H2O + Uroporphyrinogen III  (cytosol)
   KEGG R03165; MetaNetX MNXR105139

6. Uroporphyrinogen Decarboxylase (Uroporphyrinogen Iii), EC 4.1.1.37
   4 H+ + Uroporphyrinogen III → 4 CO2 + Coproporphyrinogen III  (cytosol)
   KEGG R03197; MetaNetX MNXR105140

7. Coproporphyrinogen Oxidase (O2 Required), EC 1.3.3.3
   Coproporphyrinogen III + 2 H+ + O2 → 2 CO2 + 2 H2O + Protoporphyrinogen IX  (cytosol)
   Genes: Streptococcus_agalactiae_SA20_06.fna.RAST.CDS.835
   Rhea 18260; KEGG R03220; MetaNetX MNXR96880